One subsystem of EcuniculiEC2 (maureencarey/paradigm), a genome-scale metabolic model of an organism or community that the file does not name: 17 reactions and 8 genes.
The model file names no subsystems; reactions are grouped by the subsystem or pathway that their identifiers have in BiGG, VMH, KEGG or MetaCyc, so a group may be only a fragment of its pathway.

1. Glucosamine-1-phosphate N-acetyltransferase, EC 2.3.1.4, 2.3.1.157
   Acetyl-CoA + D-Glucosamine 1-phosphate => N-Acetyl-D-glucosamine 1-phosphate + CoA + H+  (cytoplasm)
   Genes: AEWQ_110680-t26_1-p1

2. UDP-N-acetylglucosamine diphosphorylase, EC 2.7.7.23
   N-Acetyl-D-glucosamine 1-phosphate + H+ + UTP => Diphosphate + UDP-N-acetyl-D-glucosamine  (cytoplasm)
   Genes: AEWQ_110680-t26_1-p1 or AEWQ_111780-t26_1-p1

3. Mannose-1-phosphate guanylyltransferase (GDP), EC 2.7.7.22
   GDP + H+ + D-Mannose 1-phosphate => GDP-D-mannose + Phosphate  (cytoplasm)
   Genes: AEWQ_110680-t26_1-p1

4. UTP-glucose-1-phosphate uridylyltransferase (irreversible), EC 2.7.7.64, 2.7.7.9
   D-Glucose 1-phosphate + H+ + UTP => Diphosphate + UDPglucose  (cytoplasm)
   Genes: AEWQ_030190-t26_1-p1 or AEWQ_110680-t26_1-p1

5. Alpha-D-glucose cytidylyltransferase, EC 2.7.7.33
   CTP + D-Glucose 1-phosphate + H+ => CDP-glucose + Diphosphate  (cytoplasm)
   Genes: AEWQ_110680-t26_1-p1

6. Phosphoglucosamine mutase, EC 5.4.2.10
   D-Glucosamine 1-phosphate => D-Glucosamine 6-phosphate  (cytoplasm)
   Genes: AEWQ_010450-t26_1-p1 or AEWQ_030270-t26_1-p1

7. Glutamine-fructose-6-phosphate transaminase, EC 2.6.1.16
   D-Fructose 6-phosphate + L-Glutamine => D-Glucosamine 6-phosphate + L-Glutamate  (cytoplasm)
   Genes: AEWQ_071260-t26_1-p1

8. Fatty-acid-CoA ligase (dodecanoate transport via vectoral Co-A coupling)
   ATP [cytoplasm] + CoA [cytoplasm] + Dodecanoate (n-C12:0) [extracellular] + H+ [extracellular] => AMP [cytoplasm] + Dodecanoyl-CoA (n-C12:0CoA) [cytoplasm] + H+ [cytoplasm] + Diphosphate [cytoplasm]
   Genes: AEWQ_100810-t26_1-p1 or AEWQ_100830-t26_1-p1

9. Fatty-acid-CoA ligase (octanoate transport via vectoral Co-A coupling)
   ATP [cytoplasm] + CoA [cytoplasm] + H+ [extracellular] + Octanoate (n-C8:0) [extracellular] => AMP [cytoplasm] + H+ [cytoplasm] + Octanoyl-CoA (n-C8:0CoA) [cytoplasm] + Diphosphate [cytoplasm]
   Genes: AEWQ_100810-t26_1-p1 or AEWQ_100830-t26_1-p1

10. Fatty-acid-CoA ligase (decanoate transport via vectoral Co-A coupling)
   ATP [cytoplasm] + CoA [cytoplasm] + Decanoate (n-C10:0) [extracellular] + H+ [extracellular] => AMP [cytoplasm] + Decanoyl-CoA (n-C10:0CoA) [cytoplasm] + H+ [cytoplasm] + Diphosphate [cytoplasm]
   Genes: AEWQ_100810-t26_1-p1 or AEWQ_100830-t26_1-p1

11. Fatty-acid-CoA ligase (hexadecenoate transport via vectoral Co-A coupling)
   ATP [cytoplasm] + CoA [cytoplasm] + H+ [extracellular] + Hexadecenoate (n-C16:1) [extracellular] => AMP [cytoplasm] + H+ [cytoplasm] + Hexadecenoyl-CoA (n-C16:1CoA) [cytoplasm] + Diphosphate [cytoplasm]
   Genes: AEWQ_100810-t26_1-p1 or AEWQ_100830-t26_1-p1

12. Fatty-acid-CoA ligase (octadecanoate transport via vectoral Co-A coupling)
   ATP [cytoplasm] + CoA [cytoplasm] + H+ [extracellular] + Octadecanoate (n-C18:0) [extracellular] => AMP [cytoplasm] + H+ [cytoplasm] + Diphosphate [cytoplasm] + Stearoyl-CoA (n-C18:0CoA) [cytoplasm]
   Genes: AEWQ_100810-t26_1-p1 or AEWQ_100830-t26_1-p1

13. Fatty-acid-CoA ligase (tetradecanoate transport via vectoral Co-A coupling)
   ATP [cytoplasm] + CoA [cytoplasm] + H+ [extracellular] + Tetradecanoate (n-C14:0) [extracellular] => AMP [cytoplasm] + H+ [cytoplasm] + Diphosphate [cytoplasm] + Tetradecanoyl-CoA (n-C14:0CoA) [cytoplasm]
   Genes: AEWQ_100810-t26_1-p1 or AEWQ_100830-t26_1-p1

14. Fatty-acid-CoA ligase (tetradecenoate transport via vectoral Co-A coupling)
   ATP [cytoplasm] + CoA [cytoplasm] + H+ [extracellular] + Tetradecenoate (n-C14:1) [extracellular] => AMP [cytoplasm] + H+ [cytoplasm] + Diphosphate [cytoplasm] + Tetradecenoyl-CoA (n-C14:1CoA) [cytoplasm]
   Genes: AEWQ_100810-t26_1-p1 or AEWQ_100830-t26_1-p1

15. Fatty-acid-CoA ligase (hexadecanoate transport via vectoral Co-A coupling)
   ATP [cytoplasm] + CoA [cytoplasm] + H+ [extracellular] + Hexadecanoate (n-C16:0) [extracellular] => AMP [cytoplasm] + H+ [cytoplasm] + Palmitoyl-CoA (n-C16:0CoA) [cytoplasm] + Diphosphate [cytoplasm]
   Genes: AEWQ_100810-t26_1-p1 or AEWQ_100830-t26_1-p1

16. Fatty-acid-CoA ligase (octadecenoate transport via vectoral Co-A coupling)
   ATP [cytoplasm] + CoA [cytoplasm] + H+ [extracellular] + Octadecenoate (n-C18:1) [extracellular] => AMP [cytoplasm] + H+ [cytoplasm] + Octadecenoyl-CoA (n-C18:1CoA) [cytoplasm] + Diphosphate [cytoplasm]
   Genes: AEWQ_100810-t26_1-p1 or AEWQ_100830-t26_1-p1

17. Fatty-acid-CoA ligase (hexanoate transport via vectoral Co-A coupling)
   ATP [cytoplasm] + CoA [cytoplasm] + H+ [extracellular] + Hexanoate (n-C6:0) [extracellular] => AMP [cytoplasm] + H+ [cytoplasm] + Hexanoyl-CoA (n-C6:0CoA) [cytoplasm] + Diphosphate [cytoplasm]
   Genes: AEWQ_100810-t26_1-p1 or AEWQ_100830-t26_1-p1

Genes: AEWQ_110680-t26_1-p1, AEWQ_030190-t26_1-p1, AEWQ_010450-t26_1-p1, AEWQ_030270-t26_1-p1, AEWQ_111780-t26_1-p1, AEWQ_071260-t26_1-p1, AEWQ_100810-t26_1-p1, AEWQ_100830-t26_1-p1

Subsystem: Cell Envelope Biosynthesis